# Metabolic pathways - Allobosea sp. Tri-49 (part 5 of 10)
KEGG pathway boi01100
Organism: Allobosea sp. Tri-49 (Prokaryotes > Bacteria > Alphaproteobacteria > Allobosea)
The steps and any description are KEGG's general ones. This genome's genes are matched to them by orthology.

## C5 isoprenoid biosynthesis, non-mevalonate pathway (module M00096, partly present)
(3) 2-C-Methyl-D-erythritol 4-phosphate <=> 4-(Cytidine 5'-diphospho)-2-C-methyl-D-erythritol. 2-C-Methyl-D-erythritol 4-phosphate + CTP <=> 4-(Cytidine 5'-diphospho)-2-C-methyl-D-erythritol + Diphosphate (R05633, EC 2.7.7.60). Catalysed by 2-C-methyl-D-erythritol 4-phosphate cytidylyltransferase / 2-C-methyl-D-erythritol 2,4-cyclodiphosphate synthase: ispDF (BLM15_06465).
(4) 4-(Cytidine 5'-diphospho)-2-C-methyl-D-erythritol <=> 2-Phospho-4-(cytidine 5'-diphospho)-2-C-methyl-D-erythritol. 4-(Cytidine 5'-diphospho)-2-C-methyl-D-erythritol + ATP <=> 2-Phospho-4-(cytidine 5'-diphospho)-2-C-methyl-D-erythritol + ADP (R05634, EC 2.7.1.148). Catalysed by 4-diphosphocytidyl-2-C-methyl-D-erythritol kinase: BLM15_14640.
(5) 2-Phospho-4-(cytidine 5'-diphospho)-2-C-methyl-D-erythritol <=> 2-C-Methyl-D-erythritol 2,4-cyclodiphosphate. 2-Phospho-4-(cytidine 5'-diphospho)-2-C-methyl-D-erythritol <=> 2-C-Methyl-D-erythritol 2,4-cyclodiphosphate + CMP (R05637, EC 4.6.1.12). Catalysed by 2-C-methyl-D-erythritol 4-phosphate cytidylyltransferase / 2-C-methyl-D-erythritol 2,4-cyclodiphosphate synthase: ispDF.
(6) 2-C-Methyl-D-erythritol 2,4-cyclodiphosphate <=> 1-Hydroxy-2-methyl-2-butenyl 4-diphosphate. 2-C-Methyl-D-erythritol 2,4-cyclodiphosphate + 2 Reduced ferredoxin <=> 1-Hydroxy-2-methyl-2-butenyl 4-diphosphate + H2O + 2 Oxidized ferredoxin (R08689, EC 1.17.7.1). Catalysed by (E)-4-hydroxy-3-methylbut-2-enyl-diphosphate synthase: BLM15_23425. Alternatively: 1-Hydroxy-2-methyl-2-butenyl 4-diphosphate + H2O + Oxidized flavodoxin <=> 2-C-Methyl-D-erythritol 2,4-cyclodiphosphate + Reduced flavodoxin (R10859, EC 1.17.7.3). Catalysed by (E)-4-hydroxy-3-methylbut-2-enyl-diphosphate synthase: BLM15_23425.
(7) 1-Hydroxy-2-methyl-2-butenyl 4-diphosphate <=> Isopentenyl diphosphate. 1-Hydroxy-2-methyl-2-butenyl 4-diphosphate + 2 Reduced ferredoxin + 2 H+ <=> Isopentenyl diphosphate + 2 Oxidized ferredoxin + H2O (R05884, EC 1.17.7.4). Catalysed by 4-hydroxy-3-methylbut-2-en-1-yl diphosphate reductase: BLM15_14885.
(8) Isopentenyl diphosphate <=> Dimethylallyl diphosphate. Reaction R01123. No gene is listed for this step.

## Pimeloyl-ACP biosynthesis, BioC-BioH pathway, malonyl-ACP => pimeloyl-ACP (module M00572, partly present)
(1) Malonyl-[acyl-carrier protein] <=> Malonyl-[acp] methyl ester. Reaction R09543. No gene is listed for this step.
(2) Malonyl-[acp] methyl ester <=> 3-Ketoglutaryl-[acp] methyl ester. Malonyl-[acp] methyl ester + Malonyl-[acyl-carrier protein] <=> 3-Ketoglutaryl-[acp] methyl ester + CO2 + Acyl-carrier protein (R10115, EC 2.3.1.179, 2.3.1.41). Catalysed by 3-oxoacyl-[acyl-carrier-protein] synthase I: BLM15_17540; 3-oxoacyl-[acyl-carrier-protein] synthase II: BLM15_02635, BLM15_07055, BLM15_21680, BLM15_21685.
(3) 3-Ketoglutaryl-[acp] methyl ester <=> 3-Hydroxyglutaryl-[acp] methyl ester. 3-Ketoglutaryl-[acp] methyl ester + NADPH + H+ <=> 3-Hydroxyglutaryl-[acp] methyl ester + NADP+ (R10116, EC 1.1.1.100). Catalysed by 3-oxoacyl-[acyl-carrier protein] reductase: fabG, BLM15_01075, BLM15_02215, BLM15_07065, BLM15_18535, BLM15_18570, BLM15_21675, BLM15_26200, BLM15_28160.
(4) 3-Hydroxyglutaryl-[acp] methyl ester <=> Enoylglutaryl-[acp] methyl ester. 3-Hydroxyglutaryl-[acp] methyl ester <=> Enoylglutaryl-[acp] methyl ester + H2O (R10117, EC 4.2.1.59). Catalysed by 3-hydroxyacyl-[acyl-carrier-protein] dehydratase: BLM15_05695, BLM15_21690.
(5) Enoylglutaryl-[acp] methyl ester <=> Glutaryl-[acp] methyl ester. Enoylglutaryl-[acp] methyl ester + NADPH + H+ <=> Glutaryl-[acp] methyl ester + NADP+ (R10118, EC 1.3.1.10). Catalysed by enoyl-[acyl-carrier protein] reductase I: BLM15_17530, BLM15_24640.
(6) Glutaryl-[acp] methyl ester <=> 3-Ketopimeloyl-[acp] methyl ester. Glutaryl-[acp] methyl ester + Malonyl-[acyl-carrier protein] <=> 3-Ketopimeloyl-[acp] methyl ester + CO2 + Acyl-carrier protein (R10119, EC 2.3.1.179, 2.3.1.41). Catalysed by 3-oxoacyl-[acyl-carrier-protein] synthase I: BLM15_17540; 3-oxoacyl-[acyl-carrier-protein] synthase II: BLM15_02635, BLM15_07055, BLM15_21680, BLM15_21685.
(7) 3-Ketopimeloyl-[acp] methyl ester <=> 3-Hydroxypimeloyl-[acp] methyl ester. 3-Ketopimeloyl-[acp] methyl ester + NADPH + H+ <=> 3-Hydroxypimeloyl-[acp] methyl ester + NADP+ (R10120, EC 1.1.1.100). Catalysed by 3-oxoacyl-[acyl-carrier protein] reductase: fabG, BLM15_01075, BLM15_02215, BLM15_07065, BLM15_18535, BLM15_18570, BLM15_21675, BLM15_26200, BLM15_28160.
(8) 3-Hydroxypimeloyl-[acp] methyl ester <=> Enoylpimeloyl-[acp] methyl ester. 3-Hydroxypimeloyl-[acp] methyl ester <=> Enoylpimeloyl-[acp] methyl ester + H2O (R10121, EC 4.2.1.59). Catalysed by 3-hydroxyacyl-[acyl-carrier-protein] dehydratase: BLM15_05695, BLM15_21690.
(9) Enoylpimeloyl-[acp] methyl ester <=> Pimeloyl-[acyl-carrier protein] methyl ester. Enoylpimeloyl-[acp] methyl ester + NADPH + H+ <=> Pimeloyl-[acyl-carrier protein] methyl ester + NADP+ (R10122, EC 1.3.1.10). Catalysed by enoyl-[acyl-carrier protein] reductase I: BLM15_17530, BLM15_24640.
(10) Pimeloyl-[acyl-carrier protein] methyl ester <=> Pimeloyl-[acyl-carrier protein]. Reaction R09725. No gene is listed for this step.

## De novo pyrimidine biosynthesis, glutamine (+ PRPP) => UMP (module M00051, partly present)
(1) L-Glutamine <=> Carbamoyl phosphate. 2 ATP + L-Glutamine + HCO3- + H2O <=> 2 ADP + Orthophosphate + L-Glutamate + Carbamoyl phosphate (R00575, EC 6.3.5.5). Catalysed by carbamoyl-phosphate synthase large subunit: BLM15_00670; carbamoyl-phosphate synthase small subunit: BLM15_00765.
(2) Carbamoyl phosphate <=> N-Carbamoyl-L-aspartate. Carbamoyl phosphate + L-Aspartate <=> Orthophosphate + N-Carbamoyl-L-aspartate (R01397, EC 2.1.3.2). Catalysed by aspartate carbamoyltransferase catalytic subunit: BLM15_06780.
(3) N-Carbamoyl-L-aspartate <=> (S)-Dihydroorotate. (S)-Dihydroorotate + H2O <=> N-Carbamoyl-L-aspartate (R01993, EC 3.5.2.3). Catalysed by dihydroorotase: BLM15_06770, BLM15_10660, BLM15_13045.
(4) (S)-Dihydroorotate <=> Orotate. (S)-Dihydroorotate + Quinone <=> Orotate + Hydroquinone (R01868, EC 1.3.5.2). Catalysed by dihydroorotate dehydrogenase: BLM15_16095. Alternatively: (S)-Dihydroorotate + NAD+ <=> Orotate + H+ + NADH (R01869, EC 1.3.1.14). Catalysed by dihydroorotate dehydrogenase electron transfer subunit: BLM15_25855; dihydroorotate dehydrogenase (NAD+) catalytic subunit: BLM15_25860.
(5) Orotate + 5-Phospho-alpha-D-ribose 1-diphosphate <=> Orotidine 5'-phosphate. Orotidine 5'-phosphate + Diphosphate <=> Orotate + 5-Phospho-alpha-D-ribose 1-diphosphate (R01870, EC 2.4.2.10). Catalysed by orotate phosphoribosyltransferase: BLM15_10665, BLM15_25870.
(6) Orotidine 5'-phosphate <=> UMP. Orotidine 5'-phosphate <=> UMP + CO2 (R00965, EC 4.1.1.23). Catalysed by orotidine-5'-phosphate decarboxylase: BLM15_16285.

## Lysine degradation, bacteria, L-lysine => glutarate => succinate/acetyl-CoA (module M00957, partly present)
(1) L-Lysine <=> 5-Aminopentanamide. Reaction R00449. No gene is listed for this step.
(2) 5-Aminopentanamide <=> 5-Aminopentanoate. Reaction R02273. No gene is listed for this step.
(3) 5-Aminopentanoate <=> 5-Oxopentanoate. 5-Aminopentanoate + 2-Oxoglutarate <=> 5-Oxopentanoate + L-Glutamate (R02274, EC 2.6.1.48). Catalysed by 4-aminobutyrate aminotransferase / (S)-3-amino-2-methylpropionate transaminase / 5-aminovalerate transaminase: BLM15_26480.
(4) 5-Oxopentanoate <=> Glutarate. 5-Oxopentanoate + NAD+ + H2O <=> Glutarate + NADH + H+ (R02401, EC 1.2.1.20). Catalysed by succinate-semialdehyde dehydrogenase / glutarate-semialdehyde dehydrogenase: BLM15_02815, gabD (BLM15_11305), gabD (BLM15_17015), BLM15_17745, BLM15_24270.
(5) Glutarate + 2-Oxoglutarate <=> (S)-2-Hydroxyglutarate + Succinate. Reaction R12216. No gene is listed for this step.
(6) (S)-2-Hydroxyglutarate <=> 2-Oxoglutarate. Reaction R12217. No gene is listed for this step.
(7) From the product of step 4: Glutarate <=> Glutaryl-CoA. Glutarate + Succinyl-CoA <=> Glutaryl-CoA + Succinate (R13035, EC 2.8.3.-). Catalysed by glutaryl-CoA transferase: BLM15_10890, BLM15_15870.
(8) Glutaryl-CoA <=> Crotonoyl-CoA. Glutaryl-CoA + Electron-transferring flavoprotein <=> Crotonoyl-CoA + Reduced electron-transferring flavoprotein + CO2 (R02488, EC 1.3.8.6). Catalysed by glutaryl-CoA dehydrogenase: BLM15_15865.
(9) Crotonoyl-CoA <=> (S)-3-Hydroxybutanoyl-CoA. Reaction R03026 (BLM15_20820, BLM15_02445, BLM15_08505, BLM15_15155), as in step 26 of module M00087.
(10) (S)-3-Hydroxybutanoyl-CoA <=> Acetoacetyl-CoA. Reaction R01975 (BLM15_15155, BLM15_27295), as in step 27 of module M00087.
(11) Acetoacetyl-CoA <=> Acetyl-CoA. Reaction R00238 (BLM15_09370, BLM15_09480, BLM15_15160, BLM15_17815, BLM15_23465, BLM15_27300, BLM15_27780), as in step 28 of module M00087.

## Shikimate pathway, phosphoenolpyruvate + erythrose-4P => chorismate (module M00022, partly present)
(1) Phosphoenolpyruvate + D-Erythrose 4-phosphate <=> 2-Dehydro-3-deoxy-D-arabino-heptonate 7-phosphate. Phosphoenolpyruvate + D-Erythrose 4-phosphate + H2O <=> 2-Dehydro-3-deoxy-D-arabino-heptonate 7-phosphate + Orthophosphate (R01826, EC 2.5.1.54). Catalysed by 3-deoxy-7-phosphoheptulonate synthase: BLM15_11245.
(2) 2-Dehydro-3-deoxy-D-arabino-heptonate 7-phosphate <=> 3-Dehydroquinate. Reaction R03083. No gene is listed for this step.
(3) 3-Dehydroquinate <=> 3-Dehydroshikimate. 3-Dehydroquinate <=> 3-Dehydroshikimate + H2O (R03084, EC 4.2.1.10). Catalysed by 3-dehydroquinate dehydratase II: BLM15_09115, BLM15_17420.
(4) 3-Dehydroshikimate <=> Shikimate. Shikimate + NADP+ <=> 3-Dehydroshikimate + NADPH + H+ (R02413, EC 1.1.1.25). Catalysed by shikimate dehydrogenase: BLM15_21355.
(5) Shikimate <=> Shikimate 3-phosphate. ATP + Shikimate <=> ADP + Shikimate 3-phosphate (R02412, EC 2.7.1.71). Catalysed by shikimate kinase: BLM15_23990.
(6) Shikimate 3-phosphate <=> 5-O-(1-Carboxyvinyl)-3-phosphoshikimate. Phosphoenolpyruvate + Shikimate 3-phosphate <=> Orthophosphate + 5-O-(1-Carboxyvinyl)-3-phosphoshikimate (R03460, EC 2.5.1.19). Catalysed by 3-phosphoshikimate 1-carboxyvinyltransferase: BLM15_09585.
(7) 5-O-(1-Carboxyvinyl)-3-phosphoshikimate <=> Chorismate. 5-O-(1-Carboxyvinyl)-3-phosphoshikimate <=> Chorismate + Orthophosphate (R01714, EC 4.2.3.5). Catalysed by chorismate synthase: BLM15_24675.

## Thiamine biosynthesis, prokaryotes, AIR (+ DXP/glycine) => TMP/TPP (module M00895, partly present)
(1) Sulfur-carrier protein <=> Adenylyl-[sulfur-carrier protein]. Reaction R07459. No gene is listed for this step.
(2) Adenylyl-[sulfur-carrier protein] <=> Thiocarboxy-[sulfur-carrier protein]. Reaction R07461. No gene is listed for this step.
(3) New starting compound: Glycine <=> Iminoglycine. Glycine + Oxygen <=> Iminoglycine + Hydrogen peroxide (R07463, EC 1.4.3.19). Catalysed by glycine oxidase: BLM15_19440.
(4) 1-Deoxy-D-xylulose 5-phosphate + Iminoglycine + Thiocarboxy-[sulfur-carrier protein] <=> 2-[(2R,5Z)-2-Carboxy-4-methylthiazol-5(2H)-ylidene]ethyl phosphate. 1-Deoxy-D-xylulose 5-phosphate + Iminoglycine + Thiocarboxy-[sulfur-carrier protein] <=> 2-[(2R,5Z)-2-Carboxy-4-methylthiazol-5(2H)-ylidene]ethyl phosphate + Sulfur-carrier protein + 2 H2O (R10247, EC 2.8.1.10). Catalysed by thiazole synthase: BLM15_19450.
(5) 2-[(2R,5Z)-2-Carboxy-4-methylthiazol-5(2H)-ylidene]ethyl phosphate <=> 2-(2-Carboxy-4-methylthiazol-5-yl)ethyl phosphate. Reaction R09977. No gene is listed for this step.
(6) New starting compound: Aminoimidazole ribotide <=> 4-Amino-2-methyl-5-(phosphooxymethyl)pyrimidine. Aminoimidazole ribotide + S-Adenosyl-L-methionine <=> 4-Amino-2-methyl-5-(phosphooxymethyl)pyrimidine + 5'-Deoxyadenosine + L-Methionine + Formate + CO (R03472, EC 4.1.99.17). Catalysed by phosphomethylpyrimidine synthase: BLM15_19435.
(7) 4-Amino-2-methyl-5-(phosphooxymethyl)pyrimidine <=> 4-Amino-5-hydroxymethyl-2-methylpyrimidine diphosphate. Reaction R04509 (BLM15_12560), as in step 3 of module M00899.
(8) 4-Amino-5-hydroxymethyl-2-methylpyrimidine diphosphate + 2-(2-Carboxy-4-methylthiazol-5-yl)ethyl phosphate <=> Thiamin monophosphate. 4-Amino-5-hydroxymethyl-2-methylpyrimidine diphosphate + 2-(2-Carboxy-4-methylthiazol-5-yl)ethyl phosphate <=> Thiamin monophosphate + Diphosphate + CO2 (R10712, EC 2.5.1.3). Catalysed by thiamine-phosphate pyrophosphorylase: BLM15_19465, BLM15_28545.
(9) Thiamin monophosphate <=> Thiamin diphosphate. ATP + Thiamin monophosphate <=> ADP + Thiamin diphosphate (R00617, EC 2.7.4.16). Catalysed by thiamine-monophosphate kinase: BLM15_10130.

## PreQ1 biosynthesis, GTP => 7-Aminomethyl-7-deazaguanine (module M00988, partly present)
(1) GTP <=> Formamidopyrimidine nucleoside triphosphate. Reaction R00428 (BLM15_09760), as in step 1 of module M00126.
(2) Formamidopyrimidine nucleoside triphosphate <=> 2,5-Diaminopyrimidine nucleoside triphosphate. Reaction R05046 (BLM15_09760), as in step 2 of module M00126.
(3) 2,5-Diaminopyrimidine nucleoside triphosphate <=> 2,5-Diamino-6-(5'-triphosphoryl-3',4'-trihydroxy-2'-oxopentyl)-amino-4-oxopyrimidine. Reaction R05048 (BLM15_09760), as in step 3 of module M00126.
(4) 2,5-Diamino-6-(5'-triphosphoryl-3',4'-trihydroxy-2'-oxopentyl)-amino-4-oxopyrimidine <=> 7,8-Dihydroneopterin 3'-triphosphate. Reaction R04639 (BLM15_09760), as in step 4 of module M00126.
(5) 7,8-Dihydroneopterin 3'-triphosphate <=> 6-Carboxy-5,6,7,8-tetrahydropterin. Reaction R09959. No gene is listed for this step.
(6) 6-Carboxy-5,6,7,8-tetrahydropterin <=> 7-Carboxy-7-carbaguanine. Reaction R10002. No gene is listed for this step.
(7) 7-Carboxy-7-carbaguanine <=> 7-Cyano-7-carbaguanine. 2 ATP + Ammonia + 7-Carboxy-7-carbaguanine <=> 2 AMP + 2 Diphosphate + 7-Cyano-7-carbaguanine (R09978, EC 6.3.4.20). Catalysed by 7-cyano-7-deazaguanine synthase: BLM15_00445.
(8) 7-Cyano-7-carbaguanine <=> 7-Aminomethyl-7-carbaguanine. 7-Aminomethyl-7-carbaguanine + 2 NADP+ <=> 7-Cyano-7-carbaguanine + 2 NADPH + 2 H+ (R07605, EC 1.7.1.13). Catalysed by 7-cyano-7-deazaguanine reductase: BLM15_07865.

## Methylcitrate cycle (module M00982, partly present)
(1) Oxaloacetate + Propanoyl-CoA <=> 2-Methylcitrate. Reaction R00931. No gene is listed for this step.
(2) 2-Methylcitrate <=> 2-Methyl-trans-aconitate. Reaction R11263. No gene is listed for this step.
(3) 2-Methyl-trans-aconitate <=> (Z)-But-2-ene-1,2,3-tricarboxylate. Reaction R11264. No gene is listed for this step.
Alternative to steps 2-3: 2-Methylcitrate <=> (Z)-But-2-ene-1,2,3-tricarboxylate. 2-Methylcitrate <=> (Z)-But-2-ene-1,2,3-tricarboxylate + H2O (R04424, EC 4.2.1.79). Catalysed by 2-methylcitrate dehydratase: BLM15_05255.
(4) (Z)-But-2-ene-1,2,3-tricarboxylate <=> (2S,3R)-3-Hydroxybutane-1,2,3-tricarboxylate. (2S,3R)-3-Hydroxybutane-1,2,3-tricarboxylate <=> (Z)-But-2-ene-1,2,3-tricarboxylate + H2O (R04425, EC 4.2.1.99). Catalysed by aconitate hydratase A / 2-methylisocitrate dehydratase: BLM15_10905, BLM15_21700.
(5) (2S,3R)-3-Hydroxybutane-1,2,3-tricarboxylate <=> Succinate. (2S,3R)-3-Hydroxybutane-1,2,3-tricarboxylate <=> Pyruvate + Succinate (R00409, EC 4.1.3.30). Catalysed by methylisocitrate lyase: BLM15_05250.
(6) Succinate <=> Fumarate. Reaction R02164 (BLM15_22600, BLM15_22605, BLM15_22590, BLM15_22595), as in step 8 of module M00009.
(7) Fumarate <=> (S)-Malate. Reaction R01082 (BLM15_16340, BLM15_24360, BLM15_24365, BLM15_01580, fumC), as in step 9 of module M00009.
(8) (S)-Malate <=> Oxaloacetate. Reaction R00342 (BLM15_26775), as in step 10 of module M00009.

## Ubiquinone biosynthesis, prokaryotes, chorismate (+ polyprenyl-PP) => ubiquinol (module M00117, partly present)
(1) Chorismate <=> 4-Hydroxybenzoate. Reaction R01302. No gene is listed for this step.
(2) 4-Hydroxybenzoate + all-trans-Polyprenyl diphosphate <=> 4-Hydroxy-3-polyprenylbenzoate. all-trans-Polyprenyl diphosphate + 4-Hydroxybenzoate <=> 4-Hydroxy-3-polyprenylbenzoate + Diphosphate (R05000, EC 2.5.1.39). Catalysed by 4-hydroxybenzoate polyprenyltransferase: BLM15_14955.
(3) 4-Hydroxy-3-polyprenylbenzoate <=> 2-Polyprenylphenol. Reaction R04985. No gene is listed for this step.
(4) 2-Polyprenylphenol <=> 2-Polyprenyl-6-hydroxyphenol. Reaction R08768. No gene is listed for this step.
(5) 2-Polyprenyl-6-hydroxyphenol <=> 2-Polyprenyl-6-methoxyphenol. 2-Polyprenyl-6-hydroxyphenol + S-Adenosyl-L-methionine <=> 2-Polyprenyl-6-methoxyphenol + S-Adenosyl-L-homocysteine (R08769, EC 2.1.1.222). Catalysed by 2-polyprenyl-6-hydroxyphenyl methylase / 3-demethylubiquinone-9 3-methyltransferase: BLM15_10555.
(6) 2-Polyprenyl-6-methoxyphenol <=> 2-Methoxy-6-all-trans-polyprenyl-1,4-benzoquinol. 2-Polyprenyl-6-methoxyphenol + Oxygen <=> 2-Methoxy-6-all-trans-polyprenyl-1,4-benzoquinol + H2O (R12658, EC 1.14.13.-). Catalysed by 2-octaprenyl-6-methoxyphenol hydroxylase: BLM15_06345, BLM15_21490.
(7) 2-Methoxy-6-all-trans-polyprenyl-1,4-benzoquinol <=> 5-Methoxy-2-methyl-3-(all-trans-polyprenyl)benzene-1,4-diol. S-Adenosyl-L-methionine + 2-Methoxy-6-all-trans-polyprenyl-1,4-benzoquinol <=> S-Adenosyl-L-homocysteine + 5-Methoxy-2-methyl-3-(all-trans-polyprenyl)benzene-1,4-diol (R09737, EC 2.1.1.201). Catalysed by demethylmenaquinone methyltransferase / 2-methoxy-6-polyprenyl-1,4-benzoquinol methylase: BLM15_20800.
(8) 5-Methoxy-2-methyl-3-(all-trans-polyprenyl)benzene-1,4-diol <=> 3-Demethylubiquinol. Reaction R12067. No gene is listed for this step.
(9) 3-Demethylubiquinol <=> Ubiquinol. S-Adenosyl-L-methionine + 3-Demethylubiquinol <=> S-Adenosyl-L-homocysteine + Ubiquinol (R12657, EC 2.1.1.64). Catalysed by 2-polyprenyl-6-hydroxyphenyl methylase / 3-demethylubiquinone-9 3-methyltransferase: BLM15_10555.

## Pyridoxal phosphate biosynthesis, erythrose-4P => pyridoxal-P (module M00124, partly present)
(1) D-Erythrose 4-phosphate <=> 4-Phospho-D-erythronate. Reaction R01825. No gene is listed for this step.
(2) 4-Phospho-D-erythronate <=> 2-Oxo-3-hydroxy-4-phosphobutanoate. Reaction R04210. No gene is listed for this step.
(3) 2-Oxo-3-hydroxy-4-phosphobutanoate <=> O-Phospho-4-hydroxy-L-threonine. O-Phospho-4-hydroxy-L-threonine + 2-Oxoglutarate <=> 2-Oxo-3-hydroxy-4-phosphobutanoate + L-Glutamate (R05085, EC 2.6.1.52). Catalysed by phosphoserine aminotransferase: BLM15_27700.
(4) O-Phospho-4-hydroxy-L-threonine <=> 2-Amino-3-oxo-4-phosphonooxybutyrate. O-Phospho-4-hydroxy-L-threonine + NAD+ <=> 2-Amino-3-oxo-4-phosphonooxybutyrate + NADH + H+ (R05681, EC 1.1.1.262). Catalysed by 4-hydroxythreonine-4-phosphate dehydrogenase: BLM15_07020, BLM15_13510.
(5) 2-Amino-3-oxo-4-phosphonooxybutyrate <=> 3-Amino-2-oxopropyl phosphate. 2-Amino-3-oxo-4-phosphonooxybutyrate <=> 3-Amino-2-oxopropyl phosphate + CO2 (R07406, EC 1.1.1.262). Catalysed by 4-hydroxythreonine-4-phosphate dehydrogenase: BLM15_07020, BLM15_13510.
(6) 3-Amino-2-oxopropyl phosphate <=> Pyridoxine phosphate. 3-Amino-2-oxopropyl phosphate + 1-Deoxy-D-xylulose 5-phosphate <=> Pyridoxine phosphate + Orthophosphate + 2 H2O (R05838, EC 2.6.99.2). Catalysed by pyridoxine 5-phosphate synthase: BLM15_10375.
(7) Pyridoxine phosphate <=> Pyridoxal phosphate. Pyridoxine phosphate + Oxygen <=> Hydrogen peroxide + Pyridoxal phosphate (R00278, EC 1.4.3.5). Catalysed by pyridoxamine 5'-phosphate oxidase: BLM15_24625.

## Trehalose biosynthesis, D-glucose-1P => trehalose (module M00565, partly present)
(1) D-Glucose 1-phosphate <=> ADP-glucose. Reaction R00948. No gene is listed for this step.
(2) ADP-glucose <=> Amylose. ADP-glucose + Amylose <=> ADP + Amylose (R02421, EC 2.4.1.21). Catalysed by starch synthase: BLM15_30205.
(3) Amylose <=> Starch (R02110, EC 2.4.1.18). Catalysed by 1,4-alpha-glucan branching enzyme: BLM15_30175.
(4) Starch <=> Maltodextrin. Starch + n H2O <=> (n+1) Maltodextrin (R11261, EC 3.2.1.68). Catalysed by isoamylase: BLM15_30210.
(5) Maltodextrin <=> 1-alpha-D-[(1->4)-alpha-D-Glucosyl](n-1)-alpha-D-glucopyranoside (R01824, EC 5.4.99.15). Catalysed by (1->4)-alpha-D-glucan 1-alpha-D-glucosylmutase: BLM15_30185.
(6) 1-alpha-D-[(1->4)-alpha-D-Glucosyl](n-1)-alpha-D-glucopyranoside <=> alpha,alpha-Trehalose. 1-alpha-D-[(1->4)-alpha-D-Glucosyl](n-1)-alpha-D-glucopyranoside + H2O <=> alpha,alpha-Trehalose + Maltodextrin (R11256, EC 3.2.1.141). Catalysed by maltooligosyltrehalose trehalohydrolase: BLM15_30180.

## NAD biosynthesis, tryptophan => quinolinate => NAD (module M00912, partly present)
(1) L-Tryptophan <=> L-Formylkynurenine. L-Tryptophan + Oxygen <=> L-Formylkynurenine (R00678, EC 1.13.11.11). Catalysed by tryptophan 2,3-dioxygenase: BLM15_13945.
(2) L-Formylkynurenine <=> L-Kynurenine. Reaction R01959. No gene is listed for this step.
(3) L-Kynurenine <=> 3-Hydroxy-L-kynurenine. Reaction R01960. No gene is listed for this step.
(4) 3-Hydroxy-L-kynurenine <=> 3-Hydroxyanthranilate. Reaction R02668. No gene is listed for this step.
(5) 3-Hydroxyanthranilate <=> 2-Amino-3-carboxymuconate semialdehyde. 3-Hydroxyanthranilate + Oxygen <=> 2-Amino-3-carboxymuconate semialdehyde (R02665, EC 1.13.11.6). Catalysed by 3-hydroxyanthranilate 3,4-dioxygenase: BLM15_24280.
(6) 2-Amino-3-carboxymuconate semialdehyde <=> Quinolinate. Quinolinate + H2O <=> 2-Amino-3-carboxymuconate semialdehyde (R04293). Non-enzymatic.
(7) Quinolinate <=> Nicotinate D-ribonucleotide. Reaction R03348 (BLM15_19775), as in step 3 of module M00115.
(8) Nicotinate D-ribonucleotide <=> Deamino-NAD+. Reaction R03005 (BLM15_23325), as in step 4 of module M00115.
(9) Deamino-NAD+ <=> NAD+. Reaction R00189 (BLM15_11230), as in step 5 of module M00115.

## GABA (gamma-Aminobutyrate) shunt (module M00027, partly present)
(1) L-Glutamate <=> 4-Aminobutanoate. Reaction R00261. No gene is listed for this step.
(2) 4-Aminobutanoate <=> Succinate semialdehyde. 4-Aminobutanoate + 2-Oxoglutarate <=> Succinate semialdehyde + L-Glutamate (R01648, EC 2.6.1.19). Catalysed by 4-aminobutyrate aminotransferase / (S)-3-amino-2-methylpropionate transaminase / 5-aminovalerate transaminase: BLM15_26480. Alternatively: 4-Aminobutanoate + Pyruvate <=> Succinate semialdehyde + L-Alanine (R10178, EC 2.6.1.96). Catalysed by 4-aminobutyrate---pyruvate transaminase: BLM15_17705, BLM15_24705.
(3) Succinate semialdehyde <=> Succinate. Succinate semialdehyde + NAD+ + H2O <=> Succinate + NADH + H+ (R00713, EC 1.2.1.16). Catalysed by succinate-semialdehyde dehydrogenase / glutarate-semialdehyde dehydrogenase: BLM15_02815, gabD, BLM15_17745, BLM15_24270. Alternatively: Succinate semialdehyde + NADP+ + H2O <=> Succinate + NADPH + H+ (R00714, EC 1.2.1.16, 1.2.1.79). Catalysed by succinate-semialdehyde dehydrogenase / glutarate-semialdehyde dehydrogenase: BLM15_02815, gabD, BLM15_17745, BLM15_24270.

## Pyrimidine degradation, uracil => beta-alanine, thymine => 3-aminoisobutanoate (module M00046, partly present)
(1) Uracil <=> 5,6-Dihydrouracil. Reaction R00978 or R00977. No gene is listed for this step.
(2) 5,6-Dihydrouracil <=> 3-Ureidopropionate. 5,6-Dihydrouracil + H2O <=> 3-Ureidopropionate (R02269, EC 3.5.2.2). Catalysed by dihydropyrimidinase: BLM15_04890.
(3) 3-Ureidopropionate <=> beta-Alanine. 3-Ureidopropionate + H2O <=> beta-Alanine + CO2 + Ammonia (R00905, EC 3.5.1.6). Catalysed by beta-ureidopropionase / N-carbamoyl-L-amino-acid hydrolase: BLM15_04900, BLM15_13085, BLM15_19810, BLM15_25865.
(4) New starting compound: Thymine <=> (R)-5,6-Dihydrothymine. Reaction R01415 or R11026. No gene is listed for this step.
(5) (R)-5,6-Dihydrothymine <=> (R)-3-Ureidoisobutyrate. (R)-5,6-Dihydrothymine + H2O <=> (R)-3-Ureidoisobutyrate (R03055, EC 3.5.2.2). Catalysed by dihydropyrimidinase: BLM15_04890.
(6) (R)-3-Ureidoisobutyrate <=> (R)-3-Amino-2-methylpropanoate. (R)-3-Ureidoisobutyrate + H2O <=> (R)-3-Amino-2-methylpropanoate + CO2 + Ammonia (R04666, EC 3.5.1.6). Catalysed by beta-ureidopropionase / N-carbamoyl-L-amino-acid hydrolase: BLM15_04900, BLM15_13085, BLM15_19810, BLM15_25865.

## Tryptophan metabolism, tryptophan => kynurenine => 2-aminomuconate (module M00038, partly present)
(1) L-Tryptophan <=> L-Formylkynurenine. Reaction R00678 (BLM15_13945), as in step 1 of module M00912.
(2) L-Formylkynurenine <=> L-Kynurenine. Reaction R01959. No gene is listed for this step.
(3) L-Kynurenine <=> 3-Hydroxy-L-kynurenine. Reaction R01960. No gene is listed for this step.
(4) 3-Hydroxy-L-kynurenine <=> 3-Hydroxyanthranilate. Reaction R02668. No gene is listed for this step.
(5) 3-Hydroxyanthranilate <=> 2-Amino-3-carboxymuconate semialdehyde. Reaction R02665 (BLM15_24280), as in step 5 of module M00912.
(6) 2-Amino-3-carboxymuconate semialdehyde <=> 2-Aminomuconate semialdehyde. 2-Amino-3-carboxymuconate semialdehyde <=> 2-Aminomuconate semialdehyde + CO2 (R04323, EC 4.1.1.45). Catalysed by aminocarboxymuconate-semialdehyde decarboxylase: BLM15_25760.
(7) 2-Aminomuconate semialdehyde <=> 2-Aminomuconate. 2-Aminomuconate semialdehyde + NAD+ + H2O <=> 2-Aminomuconate + H+ + NADH (R03889, EC 1.2.1.32). Catalysed by aminomuconate-semialdehyde/2-hydroxymuconate-6-semialdehyde dehydrogenase: BLM15_28155.

## Pantothenate biosynthesis, valine/L-aspartate => pantothenate (module M00119, partly present)
(1) L-Valine <=> 3-Methyl-2-oxobutanoic acid. Reaction R01214 (BLM15_00535, BLM15_09280, BLM15_14345), as in step 5 of module M00019.
(2) 3-Methyl-2-oxobutanoic acid <=> 2-Dehydropantoate. 5,10-Methylenetetrahydrofolate + 3-Methyl-2-oxobutanoic acid + H2O <=> Tetrahydrofolate + 2-Dehydropantoate (R01226, EC 2.1.2.11). Catalysed by 3-methyl-2-oxobutanoate hydroxymethyltransferase: BLM15_06785.
(3) 2-Dehydropantoate <=> (R)-Pantoate. (R)-Pantoate + NADP+ <=> 2-Dehydropantoate + NADPH + H+ (R02472, EC 1.1.1.169). Catalysed by 2-dehydropantoate 2-reductase: BLM15_00865, BLM15_12105, BLM15_19375.
(4) New starting compound: L-Aspartate <=> beta-Alanine. Reaction R00489. No gene is listed for this step.
(5) (R)-Pantoate + beta-Alanine <=> Pantothenate. ATP + (R)-Pantoate + beta-Alanine <=> AMP + Diphosphate + Pantothenate (R02473, EC 6.3.2.1). Catalysed by pantoate--beta-alanine ligase: BLM15_04165.

## Purine degradation, xanthine => urea (module M00546, partly present)
(1) Xanthine <=> Urate. Reaction R02103 (BLM15_11810, BLM15_29475, BLM15_11805, BLM15_29480, BLM15_12755, BLM15_12760, BLM15_11800, BLM15_29485), as in step 7 of module M00958.
(2) Urate <=> 5-Hydroxyisourate. Urate + NADH + H+ + Oxygen <=> 5-Hydroxyisourate + NAD+ + H2O (R09514, EC 1.14.13.113). Catalysed by FAD-dependent urate hydroxylase: BLM15_25295.
(3) 5-Hydroxyisourate <=> 5-Hydroxy-2-oxo-4-ureido-2,5-dihydro-1H-imidazole-5-carboxylate. 5-Hydroxyisourate + H2O <=> 5-Hydroxy-2-oxo-4-ureido-2,5-dihydro-1H-imidazole-5-carboxylate (R06601, EC 3.5.2.17). Catalysed by 5-hydroxyisourate hydrolase: BLM15_02130.
(4) 5-Hydroxy-2-oxo-4-ureido-2,5-dihydro-1H-imidazole-5-carboxylate <=> (S)-Allantoin. Reaction R06604. No gene is listed for this step.
(5) (S)-Allantoin <=> Allantoate. (S)-Allantoin + H2O <=> Allantoate (R02425, EC 3.5.2.5). Catalysed by allantoinase: BLM15_02125.
(6) Allantoate <=> Urea. Reaction R02422. No gene is listed for this step.

## Galactonate degradation, De Ley-Doudoroff pathway, galactonate => glycerate-3P (module M00552, partly present)
(1) D-Galactonate <=> 2-Dehydro-3-deoxy-D-galactonate. D-Galactonate <=> 2-Dehydro-3-deoxy-D-galactonate + H2O (R03033, EC 4.2.1.6). Catalysed by galactonate dehydratase: BLM15_26265.
(2) 2-Dehydro-3-deoxy-D-galactonate <=> 2-Dehydro-3-deoxy-6-phospho-D-galactonate. ATP + 2-Dehydro-3-deoxy-D-galactonate <=> ADP + 2-Dehydro-3-deoxy-6-phospho-D-galactonate (R03387, EC 2.7.1.58). Catalysed by 2-dehydro-3-deoxygalactonokinase: BLM15_20770.
(3) 2-Dehydro-3-deoxy-6-phospho-D-galactonate <=> D-Glyceraldehyde 3-phosphate. Reaction R01064. No gene is listed for this step.
(4) D-Glyceraldehyde 3-phosphate <=> 3-Phospho-D-glyceroyl phosphate. Reaction R01061 (BLM15_28620), as in step 5 of module M00003.
(5) 3-Phospho-D-glyceroyl phosphate <=> 3-Phospho-D-glycerate. Reaction R01512 (BLM15_28635), as in step 4 of module M00003.

## Galacturonate degradation, bacteria, galacturonate => pyruvate + glyceraldehyde-3P (module M00631, partly present)
(1) D-Galacturonate <=> D-Tagaturonate (R01983, EC 5.3.1.12). Catalysed by glucuronate isomerase: BLM15_27410.
(2) D-Tagaturonate <=> D-Altronate. Reaction R02555. No gene is listed for this step.
(3) D-Altronate <=> 2-Dehydro-3-deoxy-D-gluconate. D-Altronate <=> 2-Dehydro-3-deoxy-D-gluconate + H2O (R01540, EC 4.2.1.7). Catalysed by altronate dehydratase large subunit: BLM15_10290.
(4) 2-Dehydro-3-deoxy-D-gluconate <=> 2-Dehydro-3-deoxy-6-phospho-D-gluconate. Reaction R01541 (BLM15_00175), as in step 4 of module M00061.
(5) 2-Dehydro-3-deoxy-6-phospho-D-gluconate <=> Pyruvate + D-Glyceraldehyde 3-phosphate. Reaction R05605 (BLM15_15420), as in step 5 of module M00061.

## Ketone body biosynthesis, acetyl-CoA => acetoacetate/3-hydroxybutyrate/acetone (module M00088, partly present)
(1) Acetyl-CoA <=> Acetoacetyl-CoA. Reaction R00238 (BLM15_09370, BLM15_09480, BLM15_15160, BLM15_17815, BLM15_23465, BLM15_27300, BLM15_27780), as in step 28 of module M00087.
(2) Acetoacetyl-CoA + Acetyl-CoA <=> (S)-3-Hydroxy-3-methylglutaryl-CoA. Reaction R01978. No gene is listed for this step.
(3) (S)-3-Hydroxy-3-methylglutaryl-CoA <=> Acetoacetate + Acetyl-CoA. Reaction R01360 (BLM15_06170, BLM15_17710), as in step 8 of module M00036.
(4) Acetoacetate <=> (R)-3-Hydroxybutanoate. (R)-3-Hydroxybutanoate + NAD+ <=> Acetoacetate + NADH + H+ (R01361, EC 1.1.1.30). Catalysed by 3-hydroxybutyrate dehydrogenase: BLM15_23415, BLM15_25970.
